Cardiolipin Biosynthesis CL(8:0/a-17:0/i-18:0/20:0) (SMP0365961)

Organism: Homo sapiens
Category: Metabolite Pathway / Metabolic

Reactions among these elements:
1. Dihydroxyacetone phosphate + NADH => Glycerol 3-phosphate + NAD; catalyst: Glycerol-3-phosphate dehydrogenase [NAD(+)], cytoplasmic (GPD1)
2. Octanoyl-CoA + Glycerol 3-phosphate => Coenzyme A + LysoPA(8:0/0:0); catalyst: Glycerol-3-phosphate acyltransferase (GPAM)
3. LysoPA(8:0/0:0) + Anteisoheptadecanoyl-CoA => Coenzyme A + PA(8:0/a-17:0); catalyst: 1-Acyl-sn-glycerol-3-phosphate acyltransferase epsilon

Proteins:
Glycerol-3-phosphate dehydrogenase [NAD(+)], cytoplasmic (GPD1, P21695); 1-Acyl-sn-glycerol-3-phosphate acyltransferase epsilon (AGPAT5, Q9NUQ2); Phosphatidate cytidylyltransferase 2 (CDS2, O95674); CDP-diacylglycerol--glycerol-3-phosphate 3-phosphatidyltransferase, mitochondrial (PGS1, Q32NB8); Phosphatidylglycerophosphatase and protein-tyrosine phosphatase 1 (PTPMT1, Q8WUK0); Cardiolipin synthase (CRLS1, Q9UJA2); Glycerol-3-phosphate acyltransferase

Genes in the diagram:
GPAM

Metabolites:
Anteisoheptadecanoyl-CoA; Coenzyme A; Cytidine monophosphate; Cytidine triphosphate; Dihydroxyacetone phosphate; Glycerol 3-phosphate; Hydrogen Ion; LysoPA(8:0/0:0); NAD; NADH; Octanoyl-CoA; PA(8:0/a-17:0); PG(16:0/16:0); Phosphate; Pyrophosphate; Water

Summary:
Cardiolipin (CL) is an important component of the inner mitochondrial membrane where it constitutes about 20% of the total lipid composition. It is essential for the optimal function of numerous enzymes that are involved in mitochondrial energy metabolism (Wikipedia). Cardiolipin biosynthesis occurs mainly in the mitochondria, but there also exists an alternative synthesis route for CDP-diacylglycerol that takes place in the endoplasmic reticulum. This second route may supplement this pathway. All membrane-localized enzymes are coloured dark green in the image. First, dihydroxyacetone phosphate (or glycerone phosphate) from glycolysis is used by the cytosolic enzyme glycerol-3-phosphate dehydrogenase [NAD(+)] to synthesize sn-glycerol 3-phosphate. Second, the mitochondrial outer membrane enzyme glycerol-3-phosphate acyltransferase esterifies an acyl-group to the sn-1 position of sn-glycerol 3-phosphate to form 1-acyl-sn-glycerol 3-phosphate (lysophosphatidic acid or LPA). Third, the enzyme 1-acyl-sn-glycerol-3-phosphate acyltransferase converts LPA into phosphatidic acid (PA or 1,2-diacyl-sn-glycerol 3-phosphate) by esterifying an acyl-group to the sn-2 position of the glycerol backbone. PA is then transferred to the inner mitochondrial membrane to continue cardiolipin synthesis. Fourth, magnesium-dependent phosphatidate cytidylyltransferase catalyzes the conversion of PA into CDP-diacylglycerol. Fifth, CDP-diacylglycerol--glycerol-3-phosphate 3-phosphatidyltransferase synthesizes phosphatidylglycerophosphate (PGP). Sixth, phosphatidylglycerophosphatase and protein-tyrosine phosphatase dephosphorylates PGP to form phosphatidylglycerol (PG). Last, cardiolipin synthase catalyzes the synthesis of cardiolipin by transferring a phosphatidyl group from a second CDP-diacylglycerol to PG. It requires a divalent metal cation cofactor.

References:
PMID 16678169, PMID 21173190, PMID 22409430, PMID 18238778, PMID 16460752, PMID 24549054, PMID 7772607, PMID 14702039, PMID 17974005